One subsystem of AGORA2 Dorea formicigenerans 4 6 53AFAA, a genome-scale metabolic model of Dorea formicigenerans 4 6 53AFAA, version 2.01: 12 reactions and 15 genes.

1. 3,4-Dihydroxy-2-butanone-4-phosphate synthase, EC 4.1.99.12
   D-ribulose 5-phosphate(2-) -> 3,4-dihydroxy-2-butanone 4-phosphate + Formate + proton  (cytosol)
   Genes: HMPREF9457_RS13390 and HMPREF9457_RS13390

2. riboflavin synthase, EC 2.5.1.9
   4-(1-D-Ribitylamino)-5-aminouracil + 3,4-dihydroxy-2-butanone 4-phosphate -> 6,7-Dimethyl-8-(1-D-ribityl)lumazine + 2 Water + hydrogenphosphate  (cytosol)
   Genes: ribH or HMPREF9457_RS13385

3. riboflavin synthase, EC 2.5.1.9
   2 6,7-Dimethyl-8-(1-D-ribityl)lumazine -> 4-(1-D-Ribitylamino)-5-aminouracil + Riboflavin  (cytosol)
   Genes: HMPREF9457_RS13395

4. Riboflavin Kinase, EC 2.7.1.26
   ATP + Riboflavin -> ADP + FMN + proton  (cytosol)
   Genes: HMPREF9457_RS01675 and HMPREF9457_RS01675

5. FMN Adenylyltransferase, EC 2.7.7.2
   ATP + FMN + proton -> Flavin adenine dinucleotide oxidized + Diphosphate  (cytosol)
   Genes: HMPREF9457_RS01675 and HMPREF9457_RS01675

6. FMN reductase, EC 1.5.1.29
   FMN + proton + Nicotinamide adenine dinucleotide - reduced -> Reduced FMN + Nicotinamide adenine dinucleotide  (cytosol)
   Genes: WP_005338815.1

7. GTP cyclohydrolase II, EC 3.5.4.25
   GTP + 3 Water -> 2,5-Diamino-6-hydroxy-4-(5-phosphoribosylamino)-pyrimidine + Formate + 2 proton + Diphosphate  (cytosol)
   Genes: HMPREF9457_RS13390

8. diaminohydroxyphosphoribosylaminopyrimidine deaminase, EC 3.5.4.26
   2,5-Diamino-6-hydroxy-4-(5-phosphoribosylamino)-pyrimidine + Water + proton -> 5-Amino-6-(5-phosphoribosylamino)uracil + Ammonium  (cytosol)
   Genes: HMPREF9457_RS13400 and HMPREF9457_RS13400

9. 5-amino-6-(5-phosphoribosylamino)uracil reductase, EC 1.1.1.193
   5-Amino-6-(5-phosphoribosylamino)uracil + proton + Nicotinamide adenine dinucleotide phosphate - reduced -> 5-Amino-6-(5-phosphoribitylamino)uracil + Nicotinamide adenine dinucleotide phosphate  (cytosol)
   Genes: HMPREF9457_RS13400 or HMPREF9457_RS13400

10. pyrimidine phosphatase, EC 3.1.3.-
   5-Amino-6-(5-phosphoribitylamino)uracil + Water -> 4-(1-D-Ribitylamino)-5-aminouracil + hydrogenphosphate  (cytosol)

11. GTP diphosphokinase, EC 2.7.6.5
   ATP + GTP -> AMP + Guanosine 3-diphosphate 5-triphosphate + proton  (cytosol)
   Genes: HMPREF9457_RS04505 or (HMPREF9457_RS12920 or WP_029732011.1 or HMPREF9457_RS07700 or WP_005338843.1 or HMPREF9457_RS14040 or HMPREF9457_RS11200)

12. 5-Nucleotidase (dTMP), EC 3.1.3.35, 3.1.3.5, 3.1.3.89
   Water + NMN -> hydrogenphosphate + N-Ribosylnicotinamide  (cytosol)
   Genes: HMPREF9457_RS06890

Genes: HMPREF9457_RS13400, HMPREF9457_RS13390, HMPREF9457_RS01675, WP_005338815.1, HMPREF9457_RS04505, HMPREF9457_RS12920, WP_029732011.1, HMPREF9457_RS07700, WP_005338843.1, HMPREF9457_RS14040, HMPREF9457_RS11200, HMPREF9457_RS06890, ribH, HMPREF9457_RS13385, HMPREF9457_RS13395

Subsystem: Vitamin B2 metabolism